Path2Models BMID000000140690: Glycine, serine and threonine metabolism
Organism: Planctomyces limnophilus (strain ATCC 43296 / DSM 3776 / IFAM 1008 / 290)
24 reactions and 25 genes.
The model assigns no subsystems; reactions are grouped by the KEGG pathway of their KEGG reaction, so a group may be only a fragment of its pathway. Arrows are two-way because the pipeline did not curate directions.

1. ATP:L-aspartate 4-phosphotransferase (MNXR861_i), EC 2.7.2.4
   ATP + L-aspartate(1-) ⇌ 4-phosphonato-L-aspartic acid(2-) + ADP  (intracellular)
   Genes: Plim_1425
   KEGG R00480

2. L-Aspartate-4-semialdehyde:NADP+ oxidoreductase (phosphorylating) (MNXR832_i), EC 1.2.1.11
   H(+) + 4-phosphonato-L-aspartic acid(2-) + NADPH ⇌ L-aspartate 4-semialdehyde + NADP(+) + phosphate  (intracellular)
   Genes: Plim_1776
   KEGG R02291

3. L-Homoserine:NAD+ oxidoreductase (MNXR3044_i), EC 1.1.1.3
   H(+) + NADH(2-) + L-aspartate 4-semialdehyde ⇌ L-homoserine zwitterion + NAD(+)  (intracellular)
   Genes: Plim_2809
   KEGG R01773

4. L-homoserine:NADP+ oxidoreductase (MNXR3045_i), EC 1.1.1.3
   H(+) + L-aspartate 4-semialdehyde + NADPH ⇌ L-homoserine zwitterion + NADP(+)  (intracellular)
   Genes: Plim_2809
   KEGG R01775

5. D-Glycerate:NADP+ 2-oxidoreductase (MNXR3016_i), EC 1.1.1.79, 1.1.1.81, 1.1.1.92
   H(+) + 3-hydroxypyruvate + NADPH ⇌ D-glycerate + NADP(+)  (intracellular)
   Genes: Plim_1831
   KEGG R01392

6. D-Glycerate:NAD+ 2-oxidoreductase (MNXR2769_i), EC 1.1.1.26, 1.1.1.29, 1.1.1.79, 1.1.1.81
   H(+) + NADH(2-) + 3-hydroxypyruvate ⇌ D-glycerate + NAD(+)  (intracellular)
   Genes: Plim_1831
   KEGG R01388

7. 3-Phospho-D-glycerate:NAD+ 2-oxidoreductase (MNXR4184_i), EC 1.1.1.95
   H(+) + NADH(2-) + 3-phospho-hydroxypyruvate ⇌ 3-phospho-D-glycerate + NAD(+)  (intracellular)
   Genes: Plim_1680 or Plim_2827
   KEGG R01513

8. 2-Phospho-D-glycerate 2,3-phosphomutase (MNXR4195_i), EC 5.4.2.1, 5.4.2.4
   3-phospho-D-glycerate ⇌ 2-phospho-D-glycerate  (intracellular)
   Genes: Plim_0308 or Plim_0773 or Plim_0928
   KEGG R01518

9. L-threonine:NAD+ oxidoreductase (MNXR5057_i), EC 1.1.1.103
   2 H(+) + NADH(2-) + L-2-amino-3-oxobutanoate ⇌ L-threonine zwitterion + NAD(+)  (intracellular)
   Genes: Plim_2076
   KEGG R01465

10. dihydrolipoylprotein:NAD+ oxidoreductase (MNXR2572_i), EC 1.8.1.4
   H(+) + NADH(2-) + lipoylprotein ⇌ dihydrolipoylprotein + NAD(+)  (intracellular)
   Genes: Plim_3309
   KEGG R03815

11. S-aminomethyldihydrolipoylprotein:(6S)-tetrahydrofolate aminomethyltransferase (ammonia-forming) (MNXR55550_i), EC 2.1.2.10
   NH4(+) + dihydrolipoylprotein + (6R)-5,10-methylenetetrahydrofolate ⇌ (6S)-5,6,7,8-tetrahydrofolate + S(8)-aminomethyldihydrolipoylprotein  (intracellular)
   Genes: Plim_2455 or Plim_2187
   KEGG R04125

12. glycine:lipoylprotein oxidoreductase (decarboxylating and acceptor-aminomethylating) (MNXR55549_i), EC 1.4.4.2
   CO(2) + S(8)-aminomethyldihydrolipoylprotein ⇌ glycine + lipoylprotein  (intracellular)
   Genes: Plim_2595 or Plim_2596
   KEGG R03425

13. L-Allothreonine acetaldehyde-lyase (MNXR5056_i), EC 4.1.2.48, 4.1.2.49, 4.1.2.5
   glycine + acetaldehyde ⇌ L-allothreonine zwitterion  (intracellular)
   Genes: Plim_2168
   KEGG R06171

14. 5,10-Methylenetetrahydrofolate:glycine hydroxymethyltransferase (MNXR2619_i), EC 2.1.2.1
   (6R)-5,10-methylenetetrahydrofolate + H2O + glycine ⇌ L-serine + (6S)-5,6,7,8-tetrahydrofolate  (intracellular)
   Genes: Plim_2187 or Plim_2455
   KEGG R00945

15. L-serine ammonia-lyase (MNXR4812_i), EC 4.2.1.13, 4.3.1.15, 4.3.1.17, 4.3.1.19
   NH4(+) + pyruvate ⇌ L-serine  (intracellular)
   Genes: Plim_0116 or Plim_1722
   KEGG R00220

16. L-serine hydro-lyase [adding 1-C-(indol-3-yl)glycerol 3-phosphate; L-tryptophan and glyceraldehyde-3-phosphate-forming] (MNXR5139_i), EC 4.2.1.20
   H2O + D-glyceraldehyde 3-phosphate + L-tryptophan zwitterion ⇌ L-serine + (1S,2R)-1-C-(indol-3-yl)glycerol 3-phosphate(2-)  (intracellular)
   Genes: Plim_3190 or Plim_3191
   KEGG R02722

17. L-Serine:glyoxylate aminotransferase (MNXR5465_i), EC 2.6.1.45
   L-serine + glyoxylate ⇌ glycine + 3-hydroxypyruvate  (intracellular)
   Genes: Plim_2187
   KEGG R00588

18. L-threonine acetaldehyde-lyase (glycine-forming) (MNXR5055_i), EC 4.1.2.48, 4.1.2.5
   glycine + acetaldehyde ⇌ L-threonine zwitterion  (intracellular)
   Genes: Plim_2168
   KEGG R00751

19. L-threonine ammonia-lyase (2-oxobutanoate-forming) (MNXR5058_i), EC 4.3.1.19
   NH4(+) + 2-oxobutanoate ⇌ L-threonine zwitterion  (intracellular)
   Genes: Plim_1722
   KEGG R00996

20. O-phospho-L-homoserine phosphate-lyase (adding water;L-threonine-forming) (MNXR5064_i), EC 4.2.3.1, 4.2.99.2
   O-phosphonato-L-homoserine(2-) + H2O ⇌ L-threonine zwitterion + phosphate  (intracellular)
   Genes: Plim_2963
   KEGG R01466

21. Acetyl-CoA:glycine C-acetyltransferase (MNXR2743_i), EC 2.3.1.29, 2.3.1.37
   H(+) + CoA + L-2-amino-3-oxobutanoate ⇌ acetyl-CoA(4-) + glycine  (intracellular)
   Genes: Plim_2077
   KEGG R00371

22. 3-Phosphoserine:2-oxoglutarate aminotransferase (MNXR32268_i), EC 2.6.1.52
   2-oxoglutarate + O-phospho-L-serine ⇌ 3-phospho-hydroxypyruvate + L-glutamate  (intracellular)
   Genes: Plim_1744
   KEGG R04173

23. aminoacetone:oxygen oxidoreductase(deaminating) (MNXR314_i), EC 1.4.3.21, 1.4.3.4
   NH4(+) + hydrogen peroxide + methylglyoxal ⇌ ammonioacetone + H2O + dioxygen  (intracellular)
   Genes: Plim_2381
   KEGG R02529

24. Trimethylaminoacetate:L-homosysteine S-methyltransferase (MNXR949_i), EC 2.1.1.5
   homocysteine zwitterion + betaine ⇌ N,N-dimethylglycine zwitterion + L-methionine zwitterion  (intracellular)
   Genes: Plim_2467
   KEGG R02821

Genes: Plim_0308, Plim_0773, Plim_0928, Plim_1680, Plim_2827, Plim_2168, Plim_1425, Plim_1744, Plim_2187, Plim_2455, Plim_1722, Plim_2963, Plim_2076, Plim_2077, Plim_1776, Plim_0116, Plim_2595, Plim_2596, Plim_2809, Plim_2381, Plim_1831, Plim_3309, Plim_3190, Plim_3191, Plim_2467